Path2Models BMID000000142623: Biotin metabolism
Organism: Staphylococcus aureus subsp. aureus T0131
13 reactions and 9 genes.
The model assigns no subsystems; reactions are grouped by the KEGG pathway of their KEGG reaction, so a group may be only a fragment of its pathway. Arrows are two-way because the pipeline did not curate directions.

reaction | equation | compartment | EC | gene rule | PMID
MNXR48741_i: Biotinyl-5'-AMP:apo-[carboxylase] ligase (AMP-forming) | H(+) + AMP + Holo-[carboxylase] <-> biotinyl-5'-AMP + Apo-[carboxylase] | intracellular | 6.3.4.10, 6.3.4.11, 6.3.4.15, 6.3.4.9 | SAT0131_01545 | -
MNXR934_i: biotin:CoA ligase (AMP-forming) | H(+) + ATP + biotin <-> diphosphate(3-) + biotinyl-5'-AMP | intracellular | 6.2.1.11, 6.3.4.10, 6.3.4.11, 6.3.4.15, 6.3.4.9 | SAT0131_01545 | -
MNXR59220_i: dethiobiotin:sulfur sulfurtransferase | 2 H(+) + dethiobiotin(1-) + 2 S-adenosyl-L-methionine + 2 e(-) + a sulfur acceptor <-> biotin + 2 5'-deoxyadenosine + 2 L-methionine zwitterion | intracellular | 2.8.1.6 | SAT0131_02620 | -
MNXR1455_i: 7,8-Diaminononanoate:carbon-dioxide cyclo-ligase | 3 H(+) + dethiobiotin(1-) + ADP + phosphate <-> 7,8-diaminononanoate cation + CO(2) + ATP | intracellular | 6.3.3.3 | SAT0131_02622 | -
MNXR733_i: 6-Carboxyhexanoyl-CoA:L-alanine C-carboxyhexanoyltransferase (decarboxylating) | H(+) + L-alanine zwitterion + pimeloyl-CoA(5-) <-> 8-amino-7-oxononanoic acid zwitterion + CoA + CO(2) | intracellular | 2.3.1.47 | SAT0131_02619 | -
MNXR700_i: S-Adenosyl-L-methionine:8-amino-7-oxononanoate aminotransferase | 8-amino-7-oxononanoic acid zwitterion + S-adenosyl-L-methionine <-> 7,8-diaminononanoate cation + S-adenosyl-4-methylthio-2-oxobutanoate | intracellular | 2.6.1.62 | SAT0131_02621 | -
MNXR61376_i: RXN-11484.c | 8-amino-7-oxononanoic acid zwitterion + CO(2) + holo-[acyl-carrier protein] <-> Pimelyl-[acyl-carrier protein] + L-alanine zwitterion | intracellular | 2.3.1.47 | SAT0131_02619 | -
MNXR61371_i: glutaryl-[acp]-methyl-ester:malonyl-[acyl-carrier protein] C-acyltransferase (decarboxylating) | CO(2) + holo-[acyl-carrier protein] + 3-Ketopimeloyl-[acp] methyl ester <-> carboxyacetyl-[acyl-carrier protein] + Glutaryl-[acp] methyl ester | intracellular | 2.3.1.179, 2.3.1.41 | SAT0131_01017 | -
MNXR61367_i: malonyl-[acyl-carrier protein]-methyl-ester:malonyl-[acyl-carrier protein] C-acyltransferase | CO(2) + holo-[acyl-carrier protein] + 3-Ketoglutaryl-[acp] methyl ester <-> carboxyacetyl-[acyl-carrier protein] + Malonyl-[acp] methyl ester | intracellular | 2.3.1.179, 2.3.1.41 | SAT0131_01017 | -
MNXR61368_i: 3-hydroxyglutaryl-[acp]-methyl-ester:NADP+ oxidoreductase | H(+) + NADPH + 3-Ketoglutaryl-[acp] methyl ester <-> NADP(+) + 3-Hydroxyglutaryl-[acp] methyl ester | intracellular | 1.1.1.100 | SAT0131_01281 or SAT0131_01336 | -
MNXR61369_i: 3-hydroxyglutaryl-[acp]-methyl-ester hydro-lyase | H2O + Enoylglutaryl-[acp] methyl ester <-> 3-Hydroxyglutaryl-[acp] methyl ester | intracellular | 4.2.1.59 | SAT0131_02259 | -
MNXR61372_i: 3-hydroxypimeloyl-[acp]-methyl-ester:NADP+ oxidoreductase | H(+) + NADPH + 3-Ketopimeloyl-[acp] methyl ester <-> NADP(+) + 3-Hydroxypimeloyl-[acp] methyl ester | intracellular | 1.1.1.100 | SAT0131_01281 or SAT0131_01336 | -
MNXR61373_i: 3-hydroxypimeloyl-[acp]-methyl-ester hydro-lyase | H2O + Enoylpimeloyl-[acp] methyl ester <-> 3-Hydroxypimeloyl-[acp] methyl ester | intracellular | 4.2.1.59 | SAT0131_02259 | -